Path2Models BMID000000140499: Tyrosine metabolism (part 18 of 30)
Organism: Bacillus cereus (strain AH820)
31 reactions and 5732 genes.
The model assigns no subsystems; reactions are grouped by the KEGG pathway of their KEGG reaction, so a group may be only a fragment of its pathway. Arrows are two-way because the pipeline did not curate directions.

(continued) or MetaCyc_GHSL_1385_MONOMER_4229 or MetaCyc_GHSL_1385_MONOMER_4230 or MetaCyc_GHSL_1385_MONOMER_4231 or MetaCyc_GHSL_1385_MONOMER_4232 or MetaCyc_GHSL_1385_MONOMER_4233 or MetaCyc_GHSL_1385_MONOMER_4234 or MetaCyc_GHSL_1385_MONOMER_4235 or MetaCyc_GHSL_1385_MONOMER_4236 or MetaCyc_GHSL_1385_MONOMER_4237 or MetaCyc_GHSL_1385_MONOMER_4238 or MetaCyc_GHSL_1385_MONOMER_4239 or MetaCyc_GHSL_1385_MONOMER_4240 or MetaCyc_GHSL_1385_MONOMER_4241 or MetaCyc_GHSL_1385_MONOMER_4242 or MetaCyc_GHSL_1385_MONOMER_4243 or MetaCyc_GHSL_1385_MONOMER_4244 or MetaCyc_GHSL_1385_MONOMER_4245 or MetaCyc_GHSL_1385_MONOMER_4246 or MetaCyc_GHSL_1385_MONOMER_4247 or MetaCyc_GHSL_1385_MONOMER_4248 or MetaCyc_GHSL_1385_MONOMER_4249 or MetaCyc_GHSL_1385_MONOMER_4250 or MetaCyc_GHSL_1385_MONOMER_4251 or MetaCyc_GHSL_1385_MONOMER_4252 or MetaCyc_GHSL_1385_MONOMER_4253 or MetaCyc_GHSL_1385_MONOMER_4254 or MetaCyc_GHSL_1385_MONOMER_4255 or MetaCyc_GHSL_1385_MONOMER_4256 or MetaCyc_GHSL_1385_MONOMER_4257 or MetaCyc_GHSL_1385_MONOMER_4258 or MetaCyc_GHSL_1385_MONOMER_4259 or MetaCyc_GHSL_1385_MONOMER_4260 or MetaCyc_GHSL_1385_MONOMER_4261 or MetaCyc_GHSL_1385_MONOMER_4262 or MetaCyc_GHSL_1385_MONOMER_4263 or MetaCyc_GHSL_1385_MONOMER_4264 or MetaCyc_GHSL_1385_MONOMER_4265 or MetaCyc_GHSL_1385_MONOMER_4266 or MetaCyc_GHSL_1385_MONOMER_4267 or MetaCyc_GHSL_1385_MONOMER_4268 or MetaCyc_GHSL_1385_MONOMER_4269 or MetaCyc_GHSL_1385_MONOMER_4270 or MetaCyc_GHSL_1385_MONOMER_4271 or MetaCyc_GHSL_1385_MONOMER_4272 or MetaCyc_GHSL_1385_MONOMER_4273 or MetaCyc_GHSL_1385_MONOMER_4274 or MetaCyc_GHSL_1385_MONOMER_4275 or MetaCyc_GHSL_1385_MONOMER_4276 or MetaCyc_GHSL_1385_MONOMER_4277 or MetaCyc_GHSL_1385_MONOMER_4278 or MetaCyc_GHSL_1385_MONOMER_4279 or MetaCyc_GHSL_1385_MONOMER_4280 or MetaCyc_GHSL_1385_MONOMER_4281 or MetaCyc_GHSL_1385_MONOMER_4282 or MetaCyc_GHSL_1385_MONOMER_4283 or MetaCyc_GHSL_1385_MONOMER_4284 or MetaCyc_GHSL_1385_MONOMER_4285 or MetaCyc_GHSL_1385_MONOMER_4286 or MetaCyc_GHSL_1385_MONOMER_4287 or MetaCyc_GHSL_1385_MONOMER_4288 or MetaCyc_GHSL_1385_MONOMER_4289 or MetaCyc_GHSL_1385_MONOMER_4290 or MetaCyc_GHSL_1385_MONOMER_4291 or MetaCyc_GHSL_1385_MONOMER_4292 or MetaCyc_GHSL_1385_MONOMER_4293 or MetaCyc_GHSL_1385_MONOMER_4294 or MetaCyc_GHSL_1385_MONOMER_4295 or MetaCyc_GHSL_1385_MONOMER_4296 or MetaCyc_GHSL_1385_MONOMER_4297 or MetaCyc_GHSL_1385_MONOMER_4298 or MetaCyc_GHSL_1385_MONOMER_4299 or MetaCyc_GHSL_1385_MONOMER_4300 or MetaCyc_GHSL_1385_MONOMER_4301 or MetaCyc_GHSL_1385_MONOMER_4302 or MetaCyc_GHSL_1385_MONOMER_4303 or MetaCyc_GHSL_1385_MONOMER_4304 or MetaCyc_GHSL_1385_MONOMER_4305 or MetaCyc_GHSL_1385_MONOMER_4306 or MetaCyc_GHSL_1385_MONOMER_4307 or MetaCyc_GHSL_1385_MONOMER_4308 or MetaCyc_GHSL_1385_MONOMER_4309 or MetaCyc_GHSL_1385_MONOMER_4310 or MetaCyc_GHSL_1385_MONOMER_4311 or MetaCyc_GHSL_1385_MONOMER_4312 or MetaCyc_GHSL_1385_MONOMER_4313 or MetaCyc_GHSL_1385_MONOMER_4314 or MetaCyc_GHSL_1385_MONOMER_4315 or MetaCyc_GHSL_1385_MONOMER_4316 or MetaCyc_GHSL_1385_MONOMER_4317 or MetaCyc_GHSL_1385_MONOMER_4318 or MetaCyc_GHSL_1385_MONOMER_4319 or MetaCyc_GHSL_1385_MONOMER_4320 or MetaCyc_GHSL_1385_MONOMER_4321 or MetaCyc_GHSL_1385_MONOMER_4322 or MetaCyc_GHSL_1385_MONOMER_4323 or MetaCyc_GHSL_1385_MONOMER_4324 or MetaCyc_GHSL_1385_MONOMER_4325 or MetaCyc_GHSL_1385_MONOMER_4326 or MetaCyc_GHSL_1385_MONOMER_4327 or MetaCyc_GHSL_1385_MONOMER_4328 or MetaCyc_GHSL_1385_MONOMER_4329 or MetaCyc_GHSL_1385_MONOMER_4330 or MetaCyc_GHSL_1385_MONOMER_4331 or MetaCyc_GHSL_1385_MONOMER_4332 or MetaCyc_GHSL_1385_MONOMER_4333 or MetaCyc_GHSL_1385_MONOMER_4334 or MetaCyc_GHSL_1385_MONOMER_4335 or MetaCyc_GHSL_1385_MONOMER_4336 or MetaCyc_GHSL_1385_MONOMER_4337 or MetaCyc_GHSL_1385_MONOMER_4338 or MetaCyc_GHSL_1385_MONOMER_4339 or MetaCyc_GHSL_1385_MONOMER_4340 or MetaCyc_GHSL_1385_MONOMER_4341 or MetaCyc_GHSL_1385_MONOMER_4342 or MetaCyc_GHSL_1385_MONOMER_4343 or MetaCyc_GHSL_1385_MONOMER_4344 or MetaCyc_GHSL_1385_MONOMER_4345 or MetaCyc_GHSL_1385_MONOMER_4346 or MetaCyc_GHSL_1385_MONOMER_4347 or MetaCyc_GHSL_1385_MONOMER_4348 or MetaCyc_GHSL_1385_MONOMER_4349 or MetaCyc_GHSL_1385_MONOMER_4350 or MetaCyc_GHSL_1385_MONOMER_4351 or MetaCyc_GHSL_1385_MONOMER_4352 or MetaCyc_GHSL_1385_MONOMER_4353 or MetaCyc_GHSL_1385_MONOMER_4354 or MetaCyc_GHSL_1385_MONOMER_4355 or MetaCyc_GHSL_1385_MONOMER_4356 or MetaCyc_GHSL_1385_MONOMER_4357 or MetaCyc_GHSL_1385_MONOMER_4358 or MetaCyc_GHSL_1385_MONOMER_4359 or MetaCyc_GHSL_1385_MONOMER_4360 or MetaCyc_GHSL_1385_MONOMER_4361 or MetaCyc_GHSL_1385_MONOMER_4362 or MetaCyc_GHSL_1385_MONOMER_4363 or MetaCyc_GHSL_1385_MONOMER_4364 or MetaCyc_GHSL_1385_MONOMER_4365 or MetaCyc_GHSL_1385_MONOMER_4366 or MetaCyc_GHSL_1385_MONOMER_4367 or MetaCyc_GHSL_1385_MONOMER_4368 or MetaCyc_GHSL_1385_MONOMER_4369 or MetaCyc_GHSL_1385_MONOMER_4370 or MetaCyc_GHSL_1385_MONOMER_4371 or MetaCyc_GHSL_1385_MONOMER_4372 or MetaCyc_GHSL_1385_MONOMER_4373 or MetaCyc_GHSL_1385_MONOMER_4374 or MetaCyc_GHSL_1385_MONOMER_4375 or MetaCyc_GHSL_1385_MONOMER_4376 or MetaCyc_GHSL_1385_MONOMER_4377 or MetaCyc_GHSL_1385_MONOMER_4378 or MetaCyc_GHSL_1385_MONOMER_4379 or MetaCyc_GHSL_1385_MONOMER_4380 or MetaCyc_GHSL_1385_MONOMER_4381 or MetaCyc_GHSL_1385_MONOMER_4382 or MetaCyc_GHSL_1385_MONOMER_4383 or MetaCyc_GHSL_1385_MONOMER_4384 or MetaCyc_GHSL_1385_MONOMER_4385 or MetaCyc_GHSL_1385_MONOMER_4386 or MetaCyc_GHSL_1385_MONOMER_4387 or MetaCyc_GHSL_1385_MONOMER_4388 or MetaCyc_GHSL_1385_MONOMER_4389 or MetaCyc_GHSL_1385_MONOMER_4390 or MetaCyc_GHSL_1385_MONOMER_4391 or MetaCyc_GHSL_1385_MONOMER_4392 or MetaCyc_GHSL_1385_MONOMER_4393 or MetaCyc_GHSL_1385_MONOMER_4394 or MetaCyc_GHSL_1385_MONOMER_4395 or MetaCyc_GHSL_1385_MONOMER_4396 or MetaCyc_GHSL_1385_MONOMER_4397 or MetaCyc_GHSL_1385_MONOMER_4398 or MetaCyc_GHSL_1385_MONOMER_4399 or MetaCyc_GHSL_1385_MONOMER_4400 or MetaCyc_GHSL_1385_MONOMER_4401 or MetaCyc_GHSL_1385_MONOMER_4402 or MetaCyc_GHSL_1385_MONOMER_4403 or MetaCyc_GHSL_1385_MONOMER_4404 or MetaCyc_GHSL_1385_MONOMER_4405 or MetaCyc_GHSL_1385_MONOMER_4406 or MetaCyc_GHSL_1385_MONOMER_4407 or MetaCyc_GHSL_1385_MONOMER_4408 or MetaCyc_GHSL_1385_MONOMER_4409 or MetaCyc_GHSL_1385_MONOMER_4410 or MetaCyc_GHSL_1385_MONOMER_4411 or MetaCyc_GHSL_1385_MONOMER_4412 or MetaCyc_GHSL_1385_MONOMER_4413 or MetaCyc_GHSL_1385_MONOMER_4414 or MetaCyc_GHSL_1385_MONOMER_4415 or MetaCyc_GHSL_1385_MONOMER_4416 or MetaCyc_GHSL_1385_MONOMER_4417 or MetaCyc_GHSL_1385_MONOMER_4418 or MetaCyc_GHSL_1385_MONOMER_4419 or MetaCyc_GHSL_1385_MONOMER_4420 or MetaCyc_GHSL_1385_MONOMER_4421 or MetaCyc_GHSL_1385_MONOMER_4422 or MetaCyc_GHSL_1385_MONOMER_4423 or MetaCyc_GHSL_1385_MONOMER_4424 or MetaCyc_GHSL_1385_MONOMER_4425 or MetaCyc_GHSL_1385_MONOMER_4426 or MetaCyc_GHSL_1385_MONOMER_4427 or MetaCyc_GHSL_1385_MONOMER_4428 or MetaCyc_GHSL_1385_MONOMER_4429 or MetaCyc_GHSL_1385_MONOMER_4430 or MetaCyc_GHSL_1385_MONOMER_4431 or MetaCyc_GHSL_1385_MONOMER_4432 or MetaCyc_GHSL_1385_MONOMER_4433 or MetaCyc_GHSL_1385_MONOMER_4434 or MetaCyc_GHSL_1385_MONOMER_4435 or MetaCyc_GHSL_1385_MONOMER_4436 or MetaCyc_GHSL_1385_MONOMER_4437 or MetaCyc_GHSL_1385_MONOMER_4438 or MetaCyc_GHSL_1385_MONOMER_4439 or MetaCyc_GHSL_1385_MONOMER_4440 or MetaCyc_GHSL_1385_MONOMER_4441 or MetaCyc_GHSL_1385_MONOMER_4442 or MetaCyc_GHSL_1385_MONOMER_4443 or MetaCyc_GHSL_1385_MONOMER_4444 or MetaCyc_GHSL_1385_MONOMER_4445 or MetaCyc_GHSL_1385_MONOMER_4446 or MetaCyc_GHSL_1385_MONOMER_4447 or MetaCyc_GHSL_1385_MONOMER_4448 or MetaCyc_GHSL_1385_MONOMER_4449 or MetaCyc_GHSL_1385_MONOMER_4450 or MetaCyc_GHSL_1385_MONOMER_4451 or MetaCyc_GHSL_1385_MONOMER_4452 or MetaCyc_GHSL_1385_MONOMER_4453 or MetaCyc_GHSL_1385_MONOMER_4454 or MetaCyc_GHSL_1385_MONOMER_4455 or MetaCyc_GHSL_1385_MONOMER_4456 or MetaCyc_GHSL_1385_MONOMER_4457 or MetaCyc_GHSL_1385_MONOMER_4458 or MetaCyc_GHSL_1385_MONOMER_4459 or MetaCyc_GHSL_1385_MONOMER_4460 or MetaCyc_GHSL_1385_MONOMER_4461 or MetaCyc_GHSL_1385_MONOMER_4462 or MetaCyc_GHSL_1385_MONOMER_4463 or MetaCyc_GHSL_1385_MONOMER_4464 or MetaCyc_GHSL_1385_MONOMER_4465 or MetaCyc_GHSL_1385_MONOMER_4466 or MetaCyc_GHSL_1385_MONOMER_4467 or MetaCyc_GHSL_1385_MONOMER_4468 or MetaCyc_GHSL_1385_MONOMER_4469 or MetaCyc_GHSL_1385_MONOMER_4470 or MetaCyc_GHSL_1385_MONOMER_4471 or MetaCyc_GHSL_1385_MONOMER_4472 or MetaCyc_GHSL_1385_MONOMER_4473 or MetaCyc_GHSL_1385_MONOMER_4474 or MetaCyc_GHSL_1385_MONOMER_4475 or MetaCyc_GHSL_1385_MONOMER_4476 or MetaCyc_GHSL_1385_MONOMER_4477 or MetaCyc_GHSL_1385_MONOMER_4478 or MetaCyc_GHSL_1385_MONOMER_4479 or MetaCyc_GHSL_1385_MONOMER_4480 or MetaCyc_GHSL_1385_MONOMER_4481 or MetaCyc_GHSL_1385_MONOMER_4482 or MetaCyc_GHSL_1385_MONOMER_4483 or MetaCyc_GHSL_1385_MONOMER_4484 or MetaCyc_GHSL_1385_MONOMER_4485 or MetaCyc_GHSL_1385_MONOMER_4486 or MetaCyc_GHSL_1385_MONOMER_4487 or MetaCyc_GHSL_1385_MONOMER_4488 or MetaCyc_GHSL_1385_MONOMER_4489 or MetaCyc_GHSL_1385_MONOMER_4490 or MetaCyc_GHSL_1385_MONOMER_4491 or MetaCyc_GHSL_1385_MONOMER_4492 or MetaCyc_GHSL_1385_MONOMER_4493 or MetaCyc_GHSL_1385_MONOMER_4494 or MetaCyc_GHSL_1385_MONOMER_4495 or MetaCyc_GHSL_1385_MONOMER_4496 or MetaCyc_GHSL_1385_MONOMER_4497 or MetaCyc_GHSL_1385_MONOMER_4498 or MetaCyc_GHSL_1385_MONOMER_4499 or MetaCyc_GHSL_1385_MONOMER_4500 or MetaCyc_GHSL_1385_MONOMER_4501 or MetaCyc_GHSL_1385_MONOMER_4502 or MetaCyc_GHSL_1385_MONOMER_4503 or MetaCyc_GHSL_1385_MONOMER_4504 or MetaCyc_GHSL_1385_MONOMER_4505 or MetaCyc_GHSL_1385_MONOMER_4506 or MetaCyc_GHSL_1385_MONOMER_4507 or MetaCyc_GHSL_1385_MONOMER_4508 or MetaCyc_GHSL_1385_MONOMER_4509 or MetaCyc_GHSL_1385_MONOMER_4510 or MetaCyc_GHSL_1385_MONOMER_4511 or MetaCyc_GHSL_1385_MONOMER_4512 or MetaCyc_GHSL_1385_MONOMER_4513 or MetaCyc_GHSL_1385_MONOMER_4514 or MetaCyc_GHSL_1385_MONOMER_4515 or MetaCyc_GHSL_1385_MONOMER_4516 or MetaCyc_GHSL_1385_MONOMER_4517 or MetaCyc_GHSL_1385_MONOMER_4518 or MetaCyc_GHSL_1385_MONOMER_4519 or MetaCyc_GHSL_1385_MONOMER_4520 or MetaCyc_GHSL_1385_MONOMER_4521 or MetaCyc_GHSL_1385_MONOMER_4522 or MetaCyc_GHSL_1385_MONOMER_4523 or MetaCyc_GHSL_1385_MONOMER_4524 or MetaCyc_GHSL_1385_MONOMER_4525 or MetaCyc_GHSL_1385_MONOMER_4526 or MetaCyc_GHSL_1385_MONOMER_4527 or MetaCyc_GHSL_1385_MONOMER_4528 or MetaCyc_GHSL_1385_MONOMER_4529 or MetaCyc_GHSL_1385_MONOMER_4530 or MetaCyc_GHSL_1385_MONOMER_4531 or MetaCyc_GHSL_1385_MONOMER_4532 or MetaCyc_GHSL_1385_MONOMER_4533 or MetaCyc_GHSL_1385_MONOMER_4534 or MetaCyc_GHSL_1385_MONOMER_4535 or MetaCyc_GHSL_1385_MONOMER_4536 or MetaCyc_GHSL_1385_MONOMER_4537 or MetaCyc_GHSL_1385_MONOMER_4538 or MetaCyc_GHSL_1385_MONOMER_4539 or MetaCyc_GHSL_1385_MONOMER_4540 or MetaCyc_GHSL_1385_MONOMER_4541 or MetaCyc_GHSL_1385_MONOMER_4542 or MetaCyc_GHSL_1385_MONOMER_4543 or MetaCyc_GHSL_1385_MONOMER_4544 or MetaCyc_GHSL_1385_MONOMER_4545 or MetaCyc_GHSL_1385_MONOMER_4546 or MetaCyc_GHSL_1385_MONOMER_4547 or MetaCyc_GHSL_1385_MONOMER_4548 or MetaCyc_GHSL_1385_MONOMER_4549 or MetaCyc_GHSL_1385_MONOMER_4550 or MetaCyc_GHSL_1385_MONOMER_4551 or MetaCyc_GHSL_1385_MONOMER_4552 or MetaCyc_GHSL_1385_MONOMER_4553 or MetaCyc_GHSL_1385_MONOMER_4554 or MetaCyc_GHSL_1385_MONOMER_4555 or MetaCyc_GHSL_1385_MONOMER_4556 or MetaCyc_GHSL_1385_MONOMER_4557 or MetaCyc_GHSL_1385_MONOMER_4558 or MetaCyc_GHSL_1385_MONOMER_4559 or MetaCyc_GHSL_1385_MONOMER_4560 or MetaCyc_GHSL_1385_MONOMER_4561 or MetaCyc_GHSL_1385_MONOMER_4562 or MetaCyc_GHSL_1385_MONOMER_4563 or MetaCyc_GHSL_1385_MONOMER_4564 or MetaCyc_GHSL_1385_MONOMER_4565 or MetaCyc_GHSL_1385_MONOMER_4566 or MetaCyc_GHSL_1385_MONOMER_4567 or MetaCyc_GHSL_1385_MONOMER_4568 or MetaCyc_GHSL_1385_MONOMER_4569 or MetaCyc_GHSL_1385_MONOMER_4570 or MetaCyc_GHSL_1385_MONOMER_4571 or MetaCyc_GHSL_1385_MONOMER_4572 or MetaCyc_GHSL_1385_MONOMER_4573 or MetaCyc_GHSL_1385_MONOMER_4574 or MetaCyc_GHSL_1385_MONOMER_4575 or MetaCyc_GHSL_1385_MONOMER_4576 or MetaCyc_GHSL_1385_MONOMER_4577 or MetaCyc_GHSL_1385_MONOMER_4578 or MetaCyc_GHSL_1385_MONOMER_4579 or MetaCyc_GHSL_1385_MONOMER_4580 or MetaCyc_GHSL_1385_MONOMER_4581 or MetaCyc_GHSL_1385_MONOMER_4582 or MetaCyc_GHSL_1385_MONOMER_4583 or MetaCyc_GHSL_1385_MONOMER_4584 or MetaCyc_GHSL_1385_MONOMER_4585 or MetaCyc_GHSL_1385_MONOMER_4586 or MetaCyc_GHSL_1385_MONOMER_4587 or MetaCyc_GHSL_1385_MONOMER_4588 or MetaCyc_GHSL_1385_MONOMER_4589 or MetaCyc_GHSL_1385_MONOMER_4590 or MetaCyc_GHSL_1385_MONOMER_4591 or MetaCyc_GHSL_1385_MONOMER_4592 or MetaCyc_GHSL_1385_MONOMER_4593 or MetaCyc_GHSL_1385_MONOMER_4594 or MetaCyc_GHSL_1385_MONOMER_4595 or MetaCyc_GHSL_1385_MONOMER_4596 or MetaCyc_GHSL_1385_MONOMER_4597 or MetaCyc_GHSL_1385_MONOMER_4598 or MetaCyc_GHSL_1385_MONOMER_4599 or MetaCyc_GHSL_1385_MONOMER_4600 or MetaCyc_GHSL_1385_MONOMER_4601 or MetaCyc_GHSL_1385_MONOMER_4602 or MetaCyc_GHSL_1385_MONOMER_4603 or MetaCyc_GHSL_1385_MONOMER_4604 or MetaCyc_GHSL_1385_MONOMER_4605 or MetaCyc_GHSL_1385_MONOMER_4606 or MetaCyc_GHSL_1385_MONOMER_4607 or MetaCyc_GHSL_1385_MONOMER_4608 or MetaCyc_GHSL_1385_MONOMER_4609 or MetaCyc_GHSL_1385_MONOMER_4610 or MetaCyc_GHSL_1385_MONOMER_4611 or MetaCyc_GHSL_1385_MONOMER_4612 or MetaCyc_GHSL_1385_MONOMER_4613 or MetaCyc_GHSL_1385_MONOMER_4614 or MetaCyc_GHSL_1385_MONOMER_4615 or MetaCyc_GHSL_1385_MONOMER_4616 or MetaCyc_GHSL_1385_MONOMER_4617 or MetaCyc_GHSL_1385_MONOMER_4618 or MetaCyc_GHSL_1385_MONOMER_4619 or MetaCyc_GHSL_1385_MONOMER_4620 or MetaCyc_GHSL_1385_MONOMER_4621 or MetaCyc_GHSL_1385_MONOMER_4622 or MetaCyc_GHSL_1385_MONOMER_4623 or MetaCyc_GHSL_1385_MONOMER_4624 or MetaCyc_GHSL_1385_MONOMER_4625 or MetaCyc_GHSL_1385_MONOMER_4626 or MetaCyc_GHSL_1385_MONOMER_4627 or MetaCyc_GHSL_1385_MONOMER_4628 or MetaCyc_GHSL_1385_MONOMER_4629 or MetaCyc_GHSL_1385_MONOMER_4630 or MetaCyc_GHSL_1385_MONOMER_4631 or MetaCyc_GHSL_1385_MONOMER_4632 or MetaCyc_GHSL_1385_MONOMER_4633 or MetaCyc_GHSL_1385_MONOMER_4634 or MetaCyc_GHSL_1385_MONOMER_4635 or MetaCyc_GHSL_1385_MONOMER_4636 or MetaCyc_GHSL_1385_MONOMER_4637 or MetaCyc_GHSL_1385_MONOMER_4638 or MetaCyc_GHSL_1385_MONOMER_4639 or MetaCyc_GHSL_1385_MONOMER_4640 or MetaCyc_GHSL_1385_MONOMER_4641 or MetaCyc_GHSL_1385_MONOMER_4642 or MetaCyc_GHSL_1385_MONOMER_4643 or MetaCyc_GHSL_1385_MONOMER_4644 or MetaCyc_GHSL_1385_MONOMER_4645 or MetaCyc_GHSL_1385_MONOMER_4646 or MetaCyc_GHSL_1385_MONOMER_4647 or MetaCyc_GHSL_1385_MONOMER_4648 or MetaCyc_GHSL_1385_MONOMER_4649 or MetaCyc_GHSL_1385_MONOMER_4650 or MetaCyc_GHSL_1385_MONOMER_4651 or MetaCyc_GHSL_1385_MONOMER_4652 or MetaCyc_GHSL_1385_MONOMER_4653 or MetaCyc_GHSL_1385_MONOMER_4654 or MetaCyc_GHSL_1385_MONOMER_4655 or MetaCyc_GHSL_1385_MONOMER_4656 or MetaCyc_GHSL_1385_MONOMER_4657 or MetaCyc_GHSL_1385_MONOMER_4658 or MetaCyc_GHSL_1385_MONOMER_4659 or MetaCyc_GHSL_1385_MONOMER_4660 or MetaCyc_GHSL_1385_MONOMER_4661 or MetaCyc_GHSL_1385_MONOMER_4662 or MetaCyc_GHSL_1385_MONOMER_4663 or MetaCyc_GHSL_1385_MONOMER_4664 or MetaCyc_GHSL_1385_MONOMER_4665 or MetaCyc_GHSL_1385_MONOMER_4666 or MetaCyc_GHSL_1385_MONOMER_4667 or MetaCyc_GHSL_1385_MONOMER_4668 or MetaCyc_GHSL_1385_MONOMER_4669 or MetaCyc_GHSL_1385_MONOMER_4670 or MetaCyc_GHSL_1385_MONOMER_4671 or MetaCyc_GHSL_1385_MONOMER_4672 or MetaCyc_GHSL_1385_MONOMER_4673 or MetaCyc_GHSL_1385_MONOMER_4674 or MetaCyc_GHSL_1385_MONOMER_4675 or MetaCyc_GHSL_1385_MONOMER_4676 or MetaCyc_GHSL_1385_MONOMER_4677 or MetaCyc_GHSL_1385_MONOMER_4678 or MetaCyc_GHSL_1385_MONOMER_4679 or MetaCyc_GHSL_1385_MONOMER_4680 or MetaCyc_GHSL_1385_MONOMER_4681 or MetaCyc_GHSL_1385_MONOMER_4682 or MetaCyc_GHSL_1385_MONOMER_4683 or MetaCyc_GHSL_1385_MONOMER_4684 or MetaCyc_GHSL_1385_MONOMER_4685 or MetaCyc_GHSL_1385_MONOMER_4686 or MetaCyc_GHSL_1385_MONOMER_4687 or MetaCyc_GHSL_1385_MONOMER_4688 or MetaCyc_GHSL_1385_MONOMER_4689 or MetaCyc_GHSL_1385_MONOMER_4690 or MetaCyc_GHSL_1385_MONOMER_4691 or MetaCyc_GHSL_1385_MONOMER_4692 or MetaCyc_GHSL_1385_MONOMER_4693 or MetaCyc_GHSL_1385_MONOMER_4694 or MetaCyc_GHSL_1385_MONOMER_4695 or MetaCyc_GHSL_1385_MONOMER_4696 or MetaCyc_GHSL_1385_MONOMER_4697 or MetaCyc_GHSL_1385_MONOMER_4698 or MetaCyc_GHSL_1385_MONOMER_4699 or MetaCyc_GHSL_1385_MONOMER_4700 or MetaCyc_GHSL_1385_MONOMER_4701 or MetaCyc_GHSL_1385_MONOMER_4702 or MetaCyc_GHSL_1385_MONOMER_4703 or MetaCyc_GHSL_1385_MONOMER_4704 or MetaCyc_GHSL_1385_MONOMER_4705 or MetaCyc_GHSL_1385_MONOMER_4706 or MetaCyc_GHSL_1385_MONOMER_4707 or MetaCyc_GHSL_1385_MONOMER_4708 or MetaCyc_GHSL_1385_MONOMER_4709 or MetaCyc_GHSL_1385_MONOMER_4710 or MetaCyc_GHSL_1385_MONOMER_4711 or MetaCyc_GHSL_1385_MONOMER_4712 or MetaCyc_GHSL_1385_MONOMER_4713 or MetaCyc_GHSL_1385_MONOMER_4714 or MetaCyc_GHSL_1385_MONOMER_4715 or MetaCyc_GHSL_1385_MONOMER_4716 or MetaCyc_GHSL_1385_MONOMER_4717 or MetaCyc_GHSL_1385_MONOMER_4718 or MetaCyc_GHSL_1385_MONOMER_4719 or MetaCyc_GHSL_1385_MONOMER_4720 or MetaCyc_GHSL_1385_MONOMER_4721 or MetaCyc_GHSL_1385_MONOMER_4722 or MetaCyc_GHSL_1385_MONOMER_4723 or MetaCyc_GHSL_1385_MONOMER_4724 or MetaCyc_GHSL_1385_MONOMER_4725 or MetaCyc_GHSL_1385_MONOMER_4726 or MetaCyc_GHSL_1385_MONOMER_4727 or MetaCyc_GHSL_1385_MONOMER_4728 or MetaCyc_GHSL_1385_MONOMER_4729 or MetaCyc_GHSL_1385_MONOMER_4730 or MetaCyc_GHSL_1385_MONOMER_4731 or MetaCyc_GHSL_1385_MONOMER_4732 or MetaCyc_GHSL_1385_MONOMER_4733 or MetaCyc_GHSL_1385_MONOMER_4734 or MetaCyc_GHSL_1385_MONOMER_4735 or MetaCyc_GHSL_1385_MONOMER_4736 or MetaCyc_GHSL_1385_MONOMER_4737 or MetaCyc_GHSL_1385_MONOMER_4738 or MetaCyc_GHSL_1385_MONOMER_4739 or MetaCyc_GHSL_1385_MONOMER_4740 or MetaCyc_GHSL_1385_MONOMER_4741 or MetaCyc_GHSL_1385_MONOMER_4742 or MetaCyc_GHSL_1385_MONOMER_4743 or MetaCyc_GHSL_1385_MONOMER_4744 or MetaCyc_GHSL_1385_MONOMER_4745 or MetaCyc_GHSL_1385_MONOMER_4746 or MetaCyc_GHSL_1385_MONOMER_4747 or MetaCyc_GHSL_1385_MONOMER_4748 or MetaCyc_GHSL_1385_MONOMER_4749 or MetaCyc_GHSL_1385_MONOMER_4750 or MetaCyc_GHSL_1385_MONOMER_4751 or MetaCyc_GHSL_1385_MONOMER_4752 or MetaCyc_GHSL_1385_MONOMER_4753 or MetaCyc_GHSL_1385_MONOMER_4754 or MetaCyc_GHSL_1385_MONOMER_4755 or MetaCyc_GHSL_1385_MONOMER_4756 or MetaCyc_GHSL_1385_MONOMER_4757 or MetaCyc_GHSL_1385_MONOMER_4758 or MetaCyc_GHSL_1385_MONOMER_4759 or MetaCyc_GHSL_1385_MONOMER_4760 or MetaCyc_GHSL_1385_MONOMER_4761 or MetaCyc_GHSL_1385_MONOMER_4762 or MetaCyc_GHSL_1385_MONOMER_4763 or MetaCyc_GHSL_1385_MONOMER_4764 or MetaCyc_GHSL_1385_MONOMER_4765 or MetaCyc_GHSL_1385_MONOMER_4766 or MetaCyc_GHSL_1385_MONOMER_4767 or MetaCyc_GHSL_1385_MONOMER_4768 or MetaCyc_GHSL_1385_MONOMER_4769 or MetaCyc_GHSL_1385_MONOMER_4770 or MetaCyc_GHSL_1385_MONOMER_4771 or MetaCyc_GHSL_1385_MONOMER_4772 or MetaCyc_GHSL_1385_MONOMER_4773 or MetaCyc_GHSL_1385_MONOMER_4774 or MetaCyc_GHSL_1385_MONOMER_4775 or MetaCyc_GHSL_1385_MONOMER_4776 or MetaCyc_GHSL_1385_MONOMER_4777 or MetaCyc_GHSL_1385_MONOMER_4778 or MetaCyc_GHSL_1385_MONOMER_4779 or MetaCyc_GHSL_1385_MONOMER_4780 or MetaCyc_GHSL_1385_MONOMER_4781 or MetaCyc_GHSL_1385_MONOMER_4782 or MetaCyc_GHSL_1385_MONOMER_4783 or MetaCyc_GHSL_1385_MONOMER_4784 or MetaCyc_GHSL_1385_MONOMER_4785 or MetaCyc_GHSL_1385_MONOMER_4786 or MetaCyc_GHSL_1385_MONOMER_4787 or MetaCyc_GHSL_1385_MONOMER_4788 or MetaCyc_GHSL_1385_MONOMER_4789 or MetaCyc_GHSL_1385_MONOMER_4790 or MetaCyc_GHSL_1385_MONOMER_4791 or MetaCyc_GHSL_1385_MONOMER_4792 or MetaCyc_GHSL_1385_MONOMER_4793 or MetaCyc_GHSL_1385_MONOMER_4794 or MetaCyc_GHSL_1385_MONOMER_4795 or MetaCyc_GHSL_1385_MONOMER_4796 or MetaCyc_GHSL_1385_MONOMER_4797 or MetaCyc_GHSL_1385_MONOMER_4798 or MetaCyc_GHSL_1385_MONOMER_4799 or MetaCyc_GHSL_1385_MONOMER_4800 or MetaCyc_GHSL_1385_MONOMER_4801 or MetaCyc_GHSL_1385_MONOMER_4802 or MetaCyc_GHSL_1385_MONOMER_4803 or MetaCyc_GHSL_1385_MONOMER_4804 or MetaCyc_GHSL_1385_MONOMER_4805 or MetaCyc_GHSL_1385_MONOMER_4806 or MetaCyc_GHSL_1385_MONOMER_4807 or MetaCyc_GHSL_1385_MONOMER_4808 or MetaCyc_GHSL_1385_MONOMER_4809 or MetaCyc_GHSL_1385_MONOMER_4810 or MetaCyc_GHSL_1385_MONOMER_4811 or MetaCyc_GHSL_1385_MONOMER_4812 or MetaCyc_GHSL_1385_MONOMER_4813 or MetaCyc_GHSL_1385_MONOMER_4814 or MetaCyc_GHSL_1385_MONOMER_4815